# Riboflavin metabolism - Streptomyces sp. N50
KEGG pathway strk00740
Organism: Streptomyces sp. N50 (Prokaryotes > Bacteria > Actinomycetota > Streptomyces)
Derived from the reference map by orthology, which does not show that the pathway is active here.
Only part of this genome's gene assignments is listed here.
Class: Metabolism > Metabolism of cofactors and vitamins

[Reactions]
- GTP => 2,5-Diamino-6-(5-phospho-D-ribosylamino)pyrimidin-4(3H)-one. GTP + 4 H2O <=> Formate + 2,5-Diamino-6-(5-phospho-D-ribosylamino)pyrimidin-4(3H)-one + 2 Orthophosphate (R00425, EC 3.5.4.25). Catalysed by GTP cyclohydrolase II: ribA (R2B38_18765), ribA (R2B38_35830).
- 5-Amino-6-(1-D-ribitylamino)uracil + L-3,4-Dihydroxybutan-2-one 4-phosphate => 6,7-Dimethyl-8-(D-ribityl)lumazine. 5-Amino-6-(1-D-ribitylamino)uracil + L-3,4-Dihydroxybutan-2-one 4-phosphate <=> 6,7-Dimethyl-8-(D-ribityl)lumazine + 2 H2O + Orthophosphate (R04457, EC 2.5.1.78). Catalysed by 6,7-dimethyl-8-ribityllumazine synthase: ribH (R2B38_04895).
